Cardiolipin Biosynthesis CL(10:0/13:0/18:2(9Z,11Z)/i-22:0) (SMP0177113, PW178805)

Organism: Homo sapiens
Category: Metabolic

Summary
Cardiolipin (CL) is an important component of the inner mitochondrial membrane where it constitutes about 20% of the total lipid composition. It is essential for the optimal function of numerous enzymes that are involved in mitochondrial energy metabolism (Wikipedia). Cardiolipin biosynthesis occurs mainly in the mitochondria, but there also exists an alternative synthesis route for CDP-diacylglycerol that takes place in the endoplasmic reticulum. This second route may supplement this pathway. All membrane-localized enzymes are coloured dark green in the image. First, dihydroxyacetone phosphate (or glycerone phosphate) from glycolysis is used by the cytosolic enzyme glycerol-3-phosphate dehydrogenase [NAD(+)] to synthesize sn-glycerol 3-phosphate. Second, the mitochondrial outer membrane enzyme glycerol-3-phosphate acyltransferase esterifies an acyl-group to the sn-1 position of sn-glycerol 3-phosphate to form 1-acyl-sn-glycerol 3-phosphate (lysophosphatidic acid or LPA). Third, the enzyme 1-acyl-sn-glycerol-3-phosphate acyltransferase converts LPA into phosphatidic acid (PA or 1,2-diacyl-sn-glycerol 3-phosphate) by esterifying an acyl-group to the sn-2 position of the glycerol backbone. PA is then transferred to the inner mitochondrial membrane to continue cardiolipin synthesis. Fourth, magnesium-dependent phosphatidate cytidylyltransferase catalyzes the conversion of PA into CDP-diacylglycerol. Fifth, CDP-diacylglycerol--glycerol-3-phosphate 3-phosphatidyltransferase synthesizes phosphatidylglycerophosphate (PGP). Sixth, phosphatidylglycerophosphatase and protein-tyrosine phosphatase dephosphorylates PGP to form phosphatidylglycerol (PG). Last, cardiolipin synthase catalyzes the synthesis of cardiolipin by transferring a phosphatidyl group from a second CDP-diacylglycerol to PG. It requires a divalent metal cation cofactor.

Reactions among these elements
1. Dihydroxyacetone phosphate + NADH => Glycerol 3-phosphate + NAD; catalyst: Glycerol-3-phosphate dehydrogenase [NAD(+)], cytoplasmic (GPD1)
2. Decanoyl-CoA + Glycerol 3-phosphate => Coenzyme A + LysoPA(10:0/0:0); catalyst: Glycerol-3-phosphate acyltransferase (GPAM), glycerol-3-phosphate acyltransferase
3. LysoPA(10:0/0:0) + Tridecanoyl-CoA => Coenzyme A + PA(10:0/13:0); catalyst: 1-Acyl-sn-glycerol-3-phosphate acyltransferase epsilon

Proteins
Glycerol-3-phosphate dehydrogenase [NAD(+)], cytoplasmic (GPD1, P21695); 1-Acyl-sn-glycerol-3-phosphate acyltransferase epsilon (AGPAT5, Q9NUQ2); Phosphatidate cytidylyltransferase 2 (CDS2, O95674); CDP-diacylglycerol--glycerol-3-phosphate 3-phosphatidyltransferase, mitochondrial (PGS1, Q32NB8); Phosphatidylglycerophosphatase and protein-tyrosine phosphatase 1 (PTPMT1, Q8WUK0); Cardiolipin synthase (CRLS1, Q9UJA2); Glycerol-3-phosphate acyltransferase

Genes in the diagram
GPAM

Metabolites
CDP-DG(18:2(9Z,11Z)/i-22:0); Coenzyme A; Cytidine monophosphate; Cytidine triphosphate; Decanoyl-CoA; Dihydroxyacetone phosphate; Glycerol 3-phosphate; Hydrogen Ion; LysoPA(10:0/0:0); NAD; NADH; PA(10:0/13:0); PG(16:0/16:0); Phosphate; Pyrophosphate; Tridecanoyl-CoA; Water

References
PMID 16678169, PMID 21173190, PMID 22409430, PMID 18238778, PMID 16460752, PMID 24549054, PMID 7772607, PMID 14702039, PMID 17974005